One subsystem of 1816695.3 (emmamglass/ProbioticsAndWomensHealth), a genome-scale metabolic model of Bacillus tuaregi: 12 reactions and 19 genes.
The model file names no subsystems; reactions are grouped by the subsystem or pathway that their identifiers have in BiGG, VMH, KEGG or MetaCyc, so a group may be only a fragment of its pathway.
Gene identifiers with a prefix, such as nmk:CHR53_17840, appear to be sequence matches in KEGG and can belong to other species.

- NADP + Formate => NADPH + CO2 in the cytosol. Formate dehydrogenase (NADP+) (EC 1.17.1.10, 1.2.1.43), encoded by nmk:CHR53_17840.
- Glyceraldehyde3-phosphate + Glycerone-phosphate <=> D-fructose-1,6-bisphosphate in the cytosol. Fructose-Bisphosphate Aldolase, Putative (EC 4.1.2.13), encoded by bon:A361_26045.
- H2O + D-fructose-1,6-bisphosphate <=> D-fructose-6-phosphate + Phosphate in the cytosol. Fructose-1,6-Bisphosphatase, Putative / D-Fructose-1,6-Bisphosphate 1-Phosphohydrolase, Putative / Fbpase, Putative (EC 3.1.3.11), encoded by bko:CKF48_12155 or shv:AAT16_04300.
- D-arabino-6-Phospho-hex-3-ulose <=> D-fructose-6-phosphate in the cytosol. D-Arabino-Hex-3-Ulose-6-Phosphate Isomerase (EC 5.3.1.27), encoded by cbei:LF65_06880 or pis:Pisl_1579.
- ATP + D-fructose-6-phosphate <=> ADP + H+ + D-fructose-1,6-bisphosphate in the cytosol. Phosphofructokinase (EC 2.7.1.11), encoded by bon:A361_22215 or bmet:BMMGA3_17235.
- H4MPT + L-Serine <=> 5,10-Methylenetetrahydromethanopterin + H2O + Glycine in the cytosol. 5,10-methylenetetrahydromethanopterin:glycine hydroxymethyltransferase (EC 2.1.2.-, 2.1.2.1), encoded by bcir:C2I06_16775 or fnc:HMPREF0946_01282.
- 7,8-didemethyl-8-hydroxy-5-deazariboflavin + lactyl-(2)-diphospho-(5')-guanosine => 10-[(2S,3S,4R)-5-{[(1S)-1-carboxylatoethyl phosphonato]oxy}-2,3,4-trihydroxypentyl]-8-hydroxy- 2,4-dioxo-2H,3H,4H,10H-pyrimido[4,5-b]quinolin-3-ide + H+ + GMP in the cytosol. (2S)-Lactyl-2-Diphospho-5'-Guanosine:7,8-Didemethyl-8-Hydroxy-5-Deazariboflavin Lactylphosphotransferase (EC 2.7.8.28), encoded by gah:GAH_01892.
- (2R)-Phosphosulfolactate <=> Phosphoenolpyruvate + Sulfite in the cytosol. (2R)-O-phospho-3-sulfolactate sulfo-lyase (EC 4.4.1.19), encoded by baci:B1NLA3E_03505.
- CO2 + 3 H+ + Reducedferredoxin <=> H2O + CO + Oxidizedferredoxin in the cytosol. carbon-monoxide,water:ferredoxin oxidoreductase (EC 1.2.7.4), encoded by cale:FDN13_10440.
- S-(Hydroxymethyl)glutathione + NAD <=> S-Formylglutathione + NADH + H+ in the cytosol. RXN-2962 (EC 1.-.-.-, 1.1.1.284), encoded by beo:BEH_25310.
- CoM-S-S-CoB + Dihydromethanophenazine <=> HTP + Methanophenazine + CoM in the cytosol. Coenzyme B:coenzyme M:methanophenazine oxidoreductase (EC 1.8.98.1), encoded by seon:BWZ22_15780 or ten:LPB136_05965 or wfu:AXE80_10510.
- Coenzyme F420 + H+ + H2 <=> Reduced coenzyme F420 in the cytosol. Hydrogen:Coenzyme F420 Oxidoreductase (EC 1.12.98.1), encoded by mhu:Mhun_2331 or metf:CFE53_03465.

Genes: nmk:CHR53_17840, bon:A361_26045, bko:CKF48_12155, shv:AAT16_04300, cbei:LF65_06880, pis:Pisl_1579, bcir:C2I06_16775, fnc:HMPREF0946_01282, gah:GAH_01892, baci:B1NLA3E_03505, cale:FDN13_10440, beo:BEH_25310, seon:BWZ22_15780, ten:LPB136_05965, wfu:AXE80_10510, mhu:Mhun_2331, metf:CFE53_03465, bon:A361_22215, bmet:BMMGA3_17235

Subsystem: Methane metabolism